Fructose and mannose metabolism in Campylobacter jejuni subsp. jejuni M1
Subsystem of 645464.3 (emmamglass/PATHGENN), a genome-scale metabolic model of Campylobacter jejuni subsp. jejuni M1. It holds 4 reactions and 6 genes.
The model file names no subsystems; reactions are grouped by the subsystem or pathway that their identifiers have in BiGG, VMH, KEGG or MetaCyc, so a group may be only a fragment of its pathway.
The model names genes by KEGG entries, such as cjj:CJJ81176_0932. These are probably homologs, not this organism's own genes.

reaction | equation | compartment | EC | gene rule | PMID
rxn08113_c: D-Allose-6-Phosphate Aldose-Ketose-Isomerase | D-Allose 6-phosphate <-> Allulose 6-phosphate | cytosol | 5.3.1.- | cjj:CJJ81176_0932 or pcay:FRD00_24375 or hor:Hore_17930 | -
rxn38459_c: D-Fructose 1-phosphate D-glyceraldehyde-3-phosphate-lyase | D-fructose-1-phosphate <-> D-Glyceraldehyde + Glycerone-phosphate | cytosol | 4.1.2.13 | cju:C8J_0559 | -
rxn32754_c: D-Mannose 6-phosphate 1,6-phosphomutase | D-Mannose1-phosphate <-> D-mannose-6-phosphate | cytosol | 5.4.2.8 | cjm:CJM1_1364 | -
rxn33633_c: Mannose-1-Phosphate Guanylyltransferase | GTP + D-Mannose1-phosphate -> GDP-mannose + PPi | cytosol | 2.7.7.13 | ful:C4N20_04100 | -